Organism: Homo sapiens
Category: Metabolic

## Summary
A triglyceride (TG, triacylglycerol, TAG, or triacylglyceride) is an ester derived from glycerol and three fatty acids. Triglycerides are the main constituents of body fat in humans and other animals, as well as vegetable fat. They are also present in the blood to enable the bidirectional transference of adipose fat and blood glucose from the liver, and are a major component of human skin oils. (Wikipedia) De novo biosynthesis of triglycerides is also known as the phosphatidic acid pathway, and it is mainly associated with the liver and adipose tissue. All membrane-localized enzymes are coloured dark green in the image. First, dihydroxyacetone phosphate (or glycerone phosphate) from glycolysis is used by the cytosolic enzyme glycerol-3-phosphate dehydrogenase [NAD(+)] to synthesize sn-glycerol 3-phosphate. Second, the mitochondrial outer membrane enzyme glycerol-3-phosphate acyltransferase esterifies an acyl-group to the sn-1 position of sn-glycerol 3-phosphate to form 1-acyl-sn-glycerol 3-phosphate (lysophosphatidic acid or LPA). The next three steps are localized to the endoplasmic reticulum membrane. The enzyme 1-acyl-sn-glycerol-3-phosphate acyltransferase converts LPA into phosphatidic acid (1,2-diacyl-sn-glycerol 3-phosphate) by esterifying an acyl-group to the sn-2 position of the glycerol backbone. Next, magnesium-dependent phosphatidate phosphatase catalyzes the conversion of phosphatidic acid into diacylglycerol. Last, the enzyme diacylglycerol O-acyltransferase synthesizes triacylglycerol from diacylglycerol and a fatty acyl-CoA.

## Reactions and transport
1. NADH + Dihydroxyacetone phosphate + Hydrogen Ion => NAD + Glycerol 3-phosphate; catalyst: Glycerol-3-phosphate dehydrogenase [NAD(+)], cytoplasmic (GPD1)
2. Heneicosanoyl-CoA + Glycerol 3-phosphate => Coenzyme A + LPA(21:0/0:0); catalyst: Glycerol-3-phosphate acyltransferase 1, mitochondrial (GPAM)
3. LPA(21:0/0:0) + Isooctadecanoyl-CoA => Coenzyme A + PA(21:0/i-18:0); catalyst: 1-acyl-sn-glycerol-3-phosphate acyltransferase alpha (AGPAT1)
4. Water + PA(21:0/i-18:0) => DG(21:0/i-18:0/0:0) + Phosphate; catalyst: Phosphatidate phosphatase LPIN1 (LPIN1)
5. DG(21:0/i-18:0/0:0) + Isoeicosanoyl-CoA => TG(21:0/i-18:0/i-20:0) + Coenzyme A; catalyst: Diacylglycerol O-acyltransferase 1 (DGAT1)

## Linked pathways
Glycolysis via Dihydroxyacetone phosphate

## Proteins
Glycerol-3-phosphate acyltransferase 1, mitochondrial (GPAM, Q9HCL2); Glycerol-3-phosphate dehydrogenase [NAD(+)], cytoplasmic (GPD1, P21695); 1-acyl-sn-glycerol-3-phosphate acyltransferase alpha (AGPAT1, Q99943); Diacylglycerol O-acyltransferase 1 (DGAT1, O75907); Phosphatidate phosphatase LPIN1 (LPIN1, Q14693)

## Metabolites
Coenzyme A; DG(21:0/i-18:0/0:0); Dihydroxyacetone phosphate; Glycerol 3-phosphate; Heneicosanoyl-CoA; Hydrogen Ion; Isoeicosanoyl-CoA; Isooctadecanoyl-CoA; LPA(21:0/0:0); NAD; NADH; PA(21:0/i-18:0); Phosphate; TG(21:0/i-18:0/i-20:0); Water

## References
PMID 18238778, PMID 21873652, PMID 16214399, PMID 8944226, PMID 24549054, PMID 7772607, PMID 14702039, PMID 17974005

Pathway: De Novo Triacylglycerol Biosynthesis TG(21:0/i-18:0/i-20:0) (SMP0035862, PW036764)